Arachidonic acid metabolism in Yarrowia lipolytica CLIB122
Subsystem of blankName (bioengtaltech/eciYali5-GEM), a genome-scale metabolic model of Yarrowia lipolytica CLIB122. It holds 12 reactions and 1 gene.

- H2O + leukotriene A4 + 1.00739 prot_Q6C3E5 => (5S,6S)-di-HETE in the cytoplasm. leukotriene A4 hydrolase, encoded by YALI0F00396g.
- (5S,6S)-di-HETE + 6.17467 prot_Q6C3E5 => H2O + leukotriene A4 in the cytoplasm. leukotriene A4 hydrolase (reversible), encoded by YALI0F00396g.
- H2O + leukotriene A4 + 1.00739 prot_Q6C3E5 => Delta(6)-trans,Delta(8)-cis-leukotriene B4 in the cytoplasm. leukotriene A4 hydrolase, encoded by YALI0F00396g.
- Delta(6)-trans,Delta(8)-cis-leukotriene B4 + 7.92168 prot_Q6C3E5 => H2O + leukotriene A4 in the cytoplasm. leukotriene A4 hydrolase (reversible), encoded by YALI0F00396g.
- H2O + leukotriene A4 + 1.00739 prot_Q6C3E5 => leukotriene B4 in the cytoplasm. leukotriene A4 hydrolase, encoded by YALI0F00396g.
- leukotriene B4 + 7.92168 prot_Q6C3E5 => H2O + leukotriene A4 in the cytoplasm. leukotriene A4 hydrolase (reversible), encoded by YALI0F00396g.
- H2O [nucleus] + leukotriene A4 [nucleus] + 1.00739 prot_Q6C3E5 [cytoplasm] => (5S,6S)-di-HETE [nucleus]. leukotriene A4 hydrolase, encoded by YALI0F00396g.
- (5S,6S)-di-HETE [nucleus] + 6.17467 prot_Q6C3E5 [cytoplasm] => H2O [nucleus] + leukotriene A4 [nucleus]. leukotriene A4 hydrolase (reversible), encoded by YALI0F00396g.
- H2O [nucleus] + leukotriene A4 [nucleus] + 1.00739 prot_Q6C3E5 [cytoplasm] => Delta(6)-trans,Delta(8)-cis-leukotriene B4 [nucleus]. leukotriene A4 hydrolase, encoded by YALI0F00396g.
- Delta(6)-trans,Delta(8)-cis-leukotriene B4 [nucleus] + 7.92168 prot_Q6C3E5 [cytoplasm] => H2O [nucleus] + leukotriene A4 [nucleus]. leukotriene A4 hydrolase (reversible), encoded by YALI0F00396g.
- H2O [nucleus] + leukotriene A4 [nucleus] + 1.00739 prot_Q6C3E5 [cytoplasm] => leukotriene B4 [nucleus]. leukotriene A4 hydrolase, encoded by YALI0F00396g.
- leukotriene B4 [nucleus] + 7.92168 prot_Q6C3E5 [cytoplasm] => H2O [nucleus] + leukotriene A4 [nucleus]. leukotriene A4 hydrolase (reversible), encoded by YALI0F00396g.